# Cardiolipin Biosynthesis CL(11:0/12:0/i-16:0/i-24:0) (SMP0665478)

Organism: Rattus norvegicus
Category: Metabolite Pathway / Metabolic
Propagated by homology from SMP0224966

## Summary
Cardiolipin (CL) is an important component of the inner mitochondrial membrane where it constitutes about 20% of the total lipid composition. It is essential for the optimal function of numerous enzymes that are involved in mitochondrial energy metabolism (Wikipedia). Cardiolipin biosynthesis occurs mainly in the mitochondria, but there also exists an alternative synthesis route for CDP-diacylglycerol that takes place in the endoplasmic reticulum. This second route may supplement this pathway. All membrane-localized enzymes are coloured dark green in the image. First, dihydroxyacetone phosphate (or glycerone phosphate) from glycolysis is used by the cytosolic enzyme glycerol-3-phosphate dehydrogenase [NAD(+)] to synthesize sn-glycerol 3-phosphate. Second, the mitochondrial outer membrane enzyme glycerol-3-phosphate acyltransferase esterifies an acyl-group to the sn-1 position of sn-glycerol 3-phosphate to form 1-acyl-sn-glycerol 3-phosphate (lysophosphatidic acid or LPA). Third, the enzyme 1-acyl-sn-glycerol-3-phosphate acyltransferase converts LPA into phosphatidic acid (PA or 1,2-diacyl-sn-glycerol 3-phosphate) by esterifying an acyl-group to the sn-2 position of the glycerol backbone. PA is then transferred to the inner mitochondrial membrane to continue cardiolipin synthesis. Fourth, magnesium-dependent phosphatidate cytidylyltransferase catalyzes the conversion of PA into CDP-diacylglycerol. Fifth, CDP-diacylglycerol--glycerol-3-phosphate 3-phosphatidyltransferase synthesizes phosphatidylglycerophosphate (PGP). Sixth, phosphatidylglycerophosphatase and protein-tyrosine phosphatase dephosphorylates PGP to form phosphatidylglycerol (PG). Last, cardiolipin synthase catalyzes the synthesis of cardiolipin by transferring a phosphatidyl group from a second CDP-diacylglycerol to PG. It requires a divalent metal cation cofactor.

## References
PMID 15057822, PMID 22673903, PMID 15489334, PMID 15632090